One subsystem of 525328.13 (emmamglass/bacterialvaginosis_interactions), a genome-scale metabolic model of Lactobacillus iners DSM 13335: 13 reactions and 17 genes.
The model file names no subsystems; reactions are grouped by the subsystem or pathway that their identifiers have in BiGG, VMH, KEGG or MetaCyc, so a group may be only a fragment of its pathway.
Gene identifiers with a prefix, such as cbe:Cbei_0735, appear to be sequence matches in KEGG and can belong to other species.

- Sucrose + H2O <=> D-Fructose + ALPHA-D-GLUCOSE in the cytosol. Sucrose Alpha-Glucohydrolase (EC 3.2.1.10, 3.2.1.20, 3.2.1.26), encoded by cbe:Cbei_0735 or lhd:HUO_01730 or lcr:LCRIS_01897 or lamy:B1745_04870 or lga:LGAS_0518.
- H2O + beta-Lactose <=> beta D-Galactose + ALPHA-D-GLUCOSE in the cytosol. Lactose galactohydrolase (EC 3.2.1.108), encoded by csep:CP523_04000.
- UDP-galactose + ALPHA-D-GLUCOSE <=> UDP + beta-Lactose in the cytosol. UDP-galactose:D-glucose 4-beta-D-galactosyltransferase (EC 2.4.1.22), no gene assigned.
- beta-Lactose + Protein N-pros-phosphohistidine <=> Lactose-6-phosphate + Protein histidine in the cytosol. Protein-N(pai)-phosphohistidine:sugar N(pai)-phosphotransferase (EC 2.7.1.69), encoded by ssb:SSUBM407_0516 or sdq:SDSE167_0944.
- Lactose-6-phosphate + H2O <=> 6-Phospho-D-galactose + beta-D-Glucose in the cytosol. Lactose 6-phosphate 6-phosphogalactohydrolase (EC 3.2.1.85), encoded by smu:SMU_1490.
- 6-Phospho-D-galactose <=> D-Tagatose 6-phosphate in the cytosol. D-Galactose 6-phosphate ketol-isomerase (EC 5.3.1.26), encoded by lga:LGAS_0492 or lga:LGAS_0493.
- D-Tagatose 6-phosphate + CTP <=> H+ + CDP + D-Tagatose 1,6-biphosphate in the cytosol. CTP:D-Tagatose 6-phosphate 1-phosphotransferase (EC 2.7.1.11), encoded by ljf:FI9785_1130.
- D-Tagatose 1,6-biphosphate <=> Glycerone-phosphate + Glyceraldehyde3-phosphate in the cytosol. D-Tagatose 1,6-Bisphosphate D-Glyceraldehyde-3-Phosphate-Lyase (Glycerone-Phosphate-Forming) (EC 4.1.2.40), encoded by lga:LGAS_0145.
- ITP + D-Tagatose 6-phosphate <=> IDP + H+ + D-Tagatose 1,6-biphosphate in the cytosol. ITP:D-Tagatose 6-phosphate 1-phosphotransferase (EC 2.7.1.11), encoded by ljf:FI9785_1130.
- UTP + D-Tagatose 6-phosphate <=> UDP + H+ + D-Tagatose 1,6-biphosphate in the cytosol. UTP:D-Tagatose 6-phosphate 1-phosphotransferase (EC 2.7.1.11), encoded by ljf:FI9785_1130.
- ATP + D-Tagatose 6-phosphate <=> ADP + H+ + D-Tagatose 1,6-biphosphate in the cytosol. ATP:D-tagatose-6-phosphate 1-phosphotransferase (EC 2.7.1.11, 2.7.1.144, 2.7.1.56), encoded by ljf:FI9785_1130.
- Dulcose + Protein N-pros-phosphohistidine <=> Galactitol 1-phosphate + Protein histidine in the cytosol. Protein-N(pai)-phosphohistidine:sugar N(pai)-phosphotransferase (EC 2.7.1.69), encoded by lae:LBAT_0301 or lae:LBAT_0303 or lkl:DKL58_03315.
- UDP-glucose <=> UDP-galactose in the cytosol. 4-epimerase (EC 5.1.3.2), encoded by lke:WANG_0291.

Genes: cbe:Cbei_0735, lhd:HUO_01730, lcr:LCRIS_01897, lamy:B1745_04870, lga:LGAS_0518, smu:SMU_1490, lke:WANG_0291, lae:LBAT_0301, lae:LBAT_0303, lkl:DKL58_03315, ssb:SSUBM407_0516, sdq:SDSE167_0944, lga:LGAS_0145, ljf:FI9785_1130, lga:LGAS_0492, lga:LGAS_0493, csep:CP523_04000

Subsystem: Galactose metabolism